Pathway: Glycolysis / Gluconeogenesis - Halomonas sp. FeN2
KEGG pathway hafn00010
Organism: Halomonas sp. FeN2 (Prokaryotes > Bacteria > other Gammaproteobacteria > Halomonas)
The steps and any description are KEGG's general ones. This genome's genes are matched to them by orthology.
Only part of this genome's gene assignments is listed here.
Class: Metabolism > Carbohydrate metabolism

Glycolysis is the process of converting glucose into pyruvate and generating small amounts of ATP (energy) and NADH (reducing power). It is a central pathway that produces important precursor metabolites: six-carbon compounds of glucose-6P and fructose-6P and three-carbon compounds of glycerone-P, glyceraldehyde-3P, glycerate-3P, phosphoenolpyruvate, and pyruvate. Acetyl-CoA, another important precursor metabolite, is produced by oxidative decarboxylation of pyruvate. When the enzyme genes of this pathway are examined in completely sequenced genomes, the reaction steps of three-carbon compounds from glycerone-P to pyruvate form a conserved core module, which is found in almost all organisms and which sometimes contains operon structures in bacterial genomes. Gluconeogenesis is a synthesis pathway of glucose from noncarbohydrate precursors. It is essentially a reversal of glycolysis with minor variations of alternative paths.

Glycolysis (Embden-Meyerhof pathway), glucose => pyruvate (module M00001, complete in this genome):
(1) alpha-D-Glucose => alpha-D-Glucose 6-phosphate. ATP + alpha-D-Glucose <=> ADP + alpha-D-Glucose 6-phosphate (R01786, EC 2.7.1.2). Catalysed by glucokinase: glk (KF947_02420).
(2) alpha-D-Glucose 6-phosphate <=> D-Fructose 6-phosphate (R13199, EC 5.3.1.9). Catalysed by glucose-6-phosphate isomerase: pgi (KF947_02620), pgi (KF947_19560).
(3) D-Fructose 6-phosphate => D-Fructose 1,6-bisphosphate. ATP + D-Fructose 6-phosphate <=> ADP + D-Fructose 1,6-bisphosphate (R00756, EC 2.7.1.11). Catalysed by ATP-dependent phosphofructokinase / diphosphate-dependent phosphofructokinase: KF947_01675.
(4) D-Fructose 1,6-bisphosphate <=> Glycerone phosphate + D-Glyceraldehyde 3-phosphate (R01068, EC 4.1.2.13). Catalysed by fructose-bisphosphate aldolase, class II: fba (KF947_11835); fructose-bisphosphate aldolase, class I: KF947_08060.
(5) Glycerone phosphate <=> D-Glyceraldehyde 3-phosphate. D-Glyceraldehyde 3-phosphate <=> Glycerone phosphate (R01015, EC 5.3.1.1). Catalysed by triosephosphate isomerase (TIM): tpiA (KF947_13295).
(6) D-Glyceraldehyde 3-phosphate <=> 3-Phospho-D-glyceroyl phosphate. D-Glyceraldehyde 3-phosphate + Orthophosphate + NAD+ <=> 3-Phospho-D-glyceroyl phosphate + NADH + H+ (R01061, EC 1.2.1.12). Catalysed by glyceraldehyde 3-phosphate dehydrogenase (phosphorylating): KF947_01760, gap (KF947_02585).
(7) 3-Phospho-D-glyceroyl phosphate <=> 3-Phospho-D-glycerate. ATP + 3-Phospho-D-glycerate <=> ADP + 3-Phospho-D-glyceroyl phosphate (R01512, EC 2.7.2.3). Catalysed by phosphoglycerate kinase: KF947_11840.
(8) 3-Phospho-D-glycerate <=> 2-Phospho-D-glycerate. 2-Phospho-D-glycerate <=> 3-Phospho-D-glycerate (R01518, EC 5.4.2.11, 5.4.2.12). Catalysed by 2,3-bisphosphoglycerate-dependent phosphoglycerate mutase: KF947_19315; 2,3-bisphosphoglycerate-independent phosphoglycerate mutase: gpmI (KF947_11745).
(9) 2-Phospho-D-glycerate <=> Phosphoenolpyruvate. 2-Phospho-D-glycerate <=> Phosphoenolpyruvate + H2O (R00658, EC 4.2.1.11). Catalysed by enolase 1/2/3: eno (KF947_15285).
(10) Phosphoenolpyruvate => Pyruvate. ATP + Pyruvate <=> ADP + Phosphoenolpyruvate (R00200, EC 2.7.1.40). Catalysed by pyruvate kinase: pyk (KF947_02590), pyk (KF947_06045).

Pyruvate oxidation, pyruvate => acetyl-CoA (module M00307, complete in this genome):
(1) Pyruvate + Thiamin diphosphate => 2-(alpha-Hydroxyethyl)thiamine diphosphate. Pyruvate + Thiamin diphosphate <=> 2-(alpha-Hydroxyethyl)thiamine diphosphate + CO2 (R00014, EC 1.2.4.1). Catalysed by pyruvate dehydrogenase E1 component: aceE (KF947_06380).
(2) 2-(alpha-Hydroxyethyl)thiamine diphosphate + Enzyme N6-(lipoyl)lysine <=> [Dihydrolipoyllysine-residue acetyltransferase] S-acetyldihydrolipoyllysine + Thiamin diphosphate (R03270, EC 1.2.4.1). Catalysed by pyruvate dehydrogenase E1 component: aceE.
(3) [Dihydrolipoyllysine-residue acetyltransferase] S-acetyldihydrolipoyllysine <=> Acetyl-CoA + Enzyme N6-(dihydrolipoyl)lysine. Acetyl-CoA + Enzyme N6-(dihydrolipoyl)lysine <=> CoA + [Dihydrolipoyllysine-residue acetyltransferase] S-acetyldihydrolipoyllysine (R02569, EC 2.3.1.12). Catalysed by pyruvate dehydrogenase E2 component (dihydrolipoyllysine-residue acetyltransferase): aceF (KF947_06375).
Alternative to steps 1-3: Pyruvate => Acetyl-CoA. Pyruvate + CoA + NAD+ <=> Acetyl-CoA + CO2 + NADH + H+ (R00209, EC 1.2.1.104). Catalysed by pyruvate dehydrogenase E1 component: aceE; dihydrolipoyl dehydrogenase: lpdA (KF947_18020); pyruvate dehydrogenase E2 component (dihydrolipoyllysine-residue acetyltransferase): aceF.
(4) Enzyme N6-(dihydrolipoyl)lysine <=> Enzyme N6-(lipoyl)lysine. Enzyme N6-(dihydrolipoyl)lysine + NAD+ <=> Enzyme N6-(lipoyl)lysine + NADH + H+ (R07618, EC 1.8.1.4). Catalysed by dihydrolipoyl dehydrogenase: lpdA.

Further reactions:
Oxaloacetate => Phosphoenolpyruvate. ATP + Oxaloacetate <=> ADP + Phosphoenolpyruvate + CO2 (R00341, EC 4.1.1.49). Catalysed by phosphoenolpyruvate carboxykinase (ATP): KF947_18910.
alpha-D-Glucose <=> beta-D-Glucose (R01602, EC 5.1.3.3). Catalysed by aldose 1-epimerase: KF947_07425.
beta-D-Glucose => beta-D-Glucose 6-phosphate. ATP + beta-D-Glucose <=> ADP + beta-D-Glucose 6-phosphate (R01600, EC 2.7.1.2). Catalysed by glucokinase: glk.
alpha-D-Glucose 6-phosphate <=> beta-D-Glucose 6-phosphate (R02739, EC 5.1.3.15, 5.3.1.9). Catalysed by glucose-6-phosphate 1-epimerase: KF947_18120; glucose-6-phosphate isomerase: pgi.
alpha-D-Glucose 6-phosphate <=> beta-D-Fructose 6-phosphate (R02740, EC 5.3.1.9). Catalysed by glucose-6-phosphate isomerase: pgi.
D-Fructose 6-phosphate <=> D-Fructose 1,6-bisphosphate. Diphosphate + D-Fructose 6-phosphate <=> Orthophosphate + D-Fructose 1,6-bisphosphate (R00764, EC 2.7.1.90). Catalysed by ATP-dependent phosphofructokinase / diphosphate-dependent phosphofructokinase: KF947_01675.
Pyruvate <=> Phosphoenolpyruvate. ATP + Pyruvate + H2O <=> AMP + Phosphoenolpyruvate + Orthophosphate (R00199, EC 2.7.9.2). Catalysed by pyruvate, water dikinase: ppsA (KF947_21875).
Acetate => Acetyl-CoA. ATP + Acetate + CoA <=> AMP + Diphosphate + Acetyl-CoA (R00235, EC 6.2.1.1). Catalysed by acetyl-CoA synthetase: KF947_02985, acs (KF947_06340).
Acetaldehyde <=> Acetate. Acetaldehyde + NAD+ + H2O <=> Acetate + NADH + H+ (R00710, EC 1.2.1.3). Catalysed by aldehyde dehydrogenase (NAD+): KF947_08405, KF947_11150.
Ethanol <=> Acetaldehyde. Ethanol + NADP+ <=> Acetaldehyde + NADPH + H+ (R00746, EC 1.1.1.2). Catalysed by alcohol dehydrogenase (NADP+): KF947_04455.
Ethanol <=> Acetaldehyde. Ethanol + NAD+ <=> Acetaldehyde + NADH + H+ (R00754, EC 1.1.1.1). Catalysed by alcohol dehydrogenase: KF947_11245; S-(hydroxymethyl)glutathione dehydrogenase / alcohol dehydrogenase: KF947_05340; alcohol dehydrogenase, propanol-preferring: adhP (KF947_05895).
D-Glucose 1-phosphate <=> alpha-D-Glucose 6-phosphate (R00959, EC 5.4.2.2). Catalysed by phosphoglucomutase: pgm (KF947_19120); phosphomannomutase / phosphoglucomutase: KF947_14195.

Modules complete in this genome:
Glycolysis, core module involving three-carbon compounds (M00002)
Glycolysis (Embden-Meyerhof pathway), glucose => pyruvate (M00001)
Pyruvate oxidation, pyruvate => acetyl-CoA (M00307)
